Glycolysis / Gluconeogenesis in Streptomyces albidoflavus
Subsystem of 1886.0 (lanl/friendlyNets), a genome-scale metabolic model of Streptomyces albidoflavus. It holds 19 reactions and 38 genes.
The model file names no subsystems; reactions are grouped by the subsystem or pathway that their identifiers have in BiGG, VMH, KEGG or MetaCyc, so a group may be only a fragment of its pathway.

1. ATP:pyruvate 2-O-phosphotransferase, EC 2.7.1.40
   ATP + Pyruvate → ADP + Phosphoenolpyruvate + H+  (cytosol)
   Genes: QXQ27300.1 or QXQ24160.1

2. 2-phospho-D-glycerate hydro-lyase (phosphoenolpyruvate-forming), EC 4.2.1.11
   2-Phospho-D-glycerate ⇌ H2O + Phosphoenolpyruvate  (cytosol)
   Genes: QXQ26766.1 or QXQ26582.1

3. Salicin 6-phosphate glucohydrolase, EC 3.2.1.86
   H2O + Salicin-6P → beta-D-Glucose 6-phosphate + Saligenin  (cytosol)
   Genes: QXQ24709.1

4. beta-D-Glucose 6-phosphate ketol-isomerase, EC 5.3.1.9
   beta-D-Glucose 6-phosphate ⇌ D-fructose-6-phosphate  (cytosol)
   Genes: QXQ24111.1

5. GTP:oxaloacetate carboxy-lyase (adding GTP;phosphoenolpyruvate-forming), EC 4.1.1.32
   Oxaloacetate + GTP → CO2 + GDP + Phosphoenolpyruvate  (cytosol)
   Genes: QXQ24913.1

6. Arbutin 6-phosphate glucohydrolase, EC 3.2.1.86
   H2O + Arbutin-6P → Quinol + beta-D-Glucose 6-phosphate  (cytosol)
   Genes: QXQ24709.1

7. 2-Phospho-D-glycerate 2,3-phosphomutase, EC 5.4.2.1, 5.4.2.11, 5.4.2.12
   2-Phospho-D-glycerate ⇌ 3-Phosphoglycerate  (cytosol)
   Genes: QXQ25520.1

8. ATP:3-phospho-D-glycerate 1-phosphotransferase, EC 2.7.2.3
   ATP + 3-Phosphoglycerate ⇌ ADP + 1,3-Bisphospho-D-glycerate  (cytosol)
   Genes: QXQ24113.1

9. D-Glyceraldehyde-3-phosphate:NAD+ oxidoreductase(phosphorylating), EC 1.2.1.12, 1.2.1.59
   NAD + Phosphate + Glyceraldehyde3-phosphate ⇌ 1,3-Bisphospho-D-glycerate + NADH + H+  (cytosol)
   Genes: QXQ25175.1 or QXQ24114.1

10. D-Glyceraldehyde-3-phosphate:NADP+ oxidoreductase(phosphorylating), EC 1.2.1.13, 1.2.1.59
   NADPH + H+ + 1,3-Bisphospho-D-glycerate → NADP + Phosphate + Glyceraldehyde3-phosphate  (cytosol)
   Genes: QXQ27721.1

11. D-glyceraldehyde-3-phosphate aldose-ketose-isomerase, EC 5.3.1.1
   Glyceraldehyde3-phosphate ⇌ Glycerone-phosphate  (cytosol)
   Genes: QXQ28763.1

12. Ethanol:NAD+ oxidoreductase, EC 1.1.1.1, 1.1.1.71
   Ethanol + NAD ⇌ NADH + H+ + Acetaldehyde  (cytosol)
   Genes: QXQ28873.1 or QXQ24753.1 or QXQ23299.1 or QXQ27949.1 or QXQ28620.1 or QXQ25454.1 or QXQ28713.1 or QXQ24941.1 or QXQ23495.1 or QXQ27172.1

13. Acetaldehyde:NAD+ oxidoreductase, EC 1.2.1.3, 1.2.1.5
   H2O + NAD + Acetaldehyde → NADH + Acetate + 2 H+  (cytosol)
   Genes: QXQ28232.1 or QXQ24965.1 or QXQ25131.1 or QXQ24966.1 or QXQ28583.1

14. Acetate:CoA ligase (AMP-forming), EC 6.2.1.1
   ATP + CoA + Acetate → PPi + AMP + Acetyl-CoA + H+  (cytosol)
   Genes: QXQ24415.1 or QXQ28004.1 or QXQ26143.1

15. acetyl-CoA:enzyme N6-(dihydrolipoyl)lysine S-acetyltransferase, EC 2.3.1.12
   Acetyl-CoA + Dihydrolipoamide ⇌ CoA + S-Acetyldihydrolipoamide  (cytosol)
   Genes: QXQ24312.1

16. 2-(alpha-Hydroxyethyl)thiamine diphosphate:lipoamide, EC 1.2.4.1
   2-Hydroxyethyl-ThPP + Lipoamide ⇌ S-Acetyldihydrolipoamide + TPP  (cytosol)
   Genes: QXQ24314.1 or QXQ24475.1

17. pyruvate:thiamin diphosphate acetaldehydetransferase (decarboxylating), EC 1.2.4.1, 2.2.1.6, 4.1.1.1
   Pyruvate + TPP + H+ → CO2 + 2-Hydroxyethyl-ThPP  (cytosol)
   Genes: (QXQ27378.1 and QXQ27377.1) or QXQ24314.1 or QXQ24475.1

18. alpha-D-Glucose 1-phosphate 1,6-phosphomutase, EC 5.4.2.2, 5.4.2.5
   Glucose-1-phosphate ⇌ D-glucose-6-phosphate  (cytosol)
   Genes: QXQ23509.1

19. D-glucose 1-epimerase, EC 5.1.3.3
   D-Glucose ⇌ beta-D-Glucose  (cytosol)
   Genes: QXQ27047.1

Genes: QXQ24314.1, QXQ24475.1, QXQ27300.1, QXQ24160.1, QXQ24709.1, QXQ25175.1, QXQ24114.1, QXQ28232.1, QXQ24965.1, QXQ25131.1, QXQ24966.1, QXQ28583.1, QXQ24913.1, QXQ24111.1, QXQ28763.1, QXQ24312.1, QXQ24113.1, QXQ25520.1, QXQ28873.1, QXQ24753.1, QXQ23299.1, QXQ27949.1, QXQ28620.1, QXQ25454.1, QXQ28713.1, QXQ24941.1, QXQ23495.1, QXQ27172.1, QXQ27378.1, QXQ27377.1, QXQ26766.1, QXQ26582.1, QXQ24415.1, QXQ28004.1, QXQ26143.1, QXQ27721.1, QXQ23509.1, QXQ27047.1